A KEGG organism pathway
Organism: Streptococcus intermedius B196 (Prokaryotes > Bacteria > Bacilli > Streptococcus) (part 4 of 4)
The steps and any description are KEGG's general ones. This genome's genes are matched to them by orthology.

[Further reactions]
Maltodextrin <=> Maltose. Maltodextrin + H2O <=> Maltose (R11262, EC 3.2.1.1). Catalysed by alpha-amylase: amy.
Maltose <=> D-Glucose. Amylose + n D-Glucose <=> n Maltose (R05196, EC 2.4.1.25). Catalysed by 4-alpha-glucanotransferase: malQ.
S-Adenosyl-L-homocysteine <=> S-Inosyl-L-homocysteine. S-Adenosyl-L-homocysteine + H2O <=> S-Inosyl-L-homocysteine + Ammonia (R00193, EC 3.5.4.28). Catalysed by 5-methylthioadenosine/S-adenosylhomocysteine deaminase: SIR_0266.
Tetrahydrobiopterin <=> 7,8-Dihydrobiopterin. Tetrahydrobiopterin + NADP+ <=> 7,8-Dihydrobiopterin + NADPH + H+ (R11765, EC 1.5.1.3). Catalysed by dihydrofolate reductase: folA.
N-Acetylneuraminate <=> N-Acetyl-D-mannosamine. N-Acetylneuraminate <=> N-Acetyl-D-mannosamine + Pyruvate (R01811, EC 4.1.3.3). Catalysed by N-acetylneuraminate lyase: SIR_0093.
Galactosylceramide <=> GM4. Galactosylceramide + N-Acetylneuraminate <=> GM4 + H2O (R04018, EC 3.2.1.18). Catalysed by sialidase-1: nanA (SIR_0015).
Propanoate <=> Propanoyl phosphate. ATP + Propanoate <=> ADP + Propanoyl phosphate (R01353, EC 2.7.2.1). Catalysed by acetate kinase: ackA.
D-Galactosamine 6-phosphate <=> D-Tagatose 6-phosphate. D-Galactosamine 6-phosphate + H2O <=> D-Tagatose 6-phosphate + Ammonia (R08365, EC 3.5.99.-). Catalysed by D-galactosamine 6-phosphate deaminase/isomerase: SIR_0074.
D-Tagatose 6-phosphate <=> D-Tagatose 1,6-bisphosphate. D-Tagatose 6-phosphate + ATP <=> D-Tagatose 1,6-bisphosphate + ADP (R03236, EC 2.7.1.11, 2.7.1.144). Catalysed by 6-phosphofructokinase 1: pfkA; tagatose 6-phosphate kinase: lacC (SIR_0447).
D-Tagatose 1,6-bisphosphate <=> D-Glyceraldehyde 3-phosphate. D-Tagatose 1,6-bisphosphate <=> Glycerone phosphate + D-Glyceraldehyde 3-phosphate (R01069, EC 4.1.2.40). Catalysed by tagatose 1,6-diphosphate aldolase: lacD (SIR_0075), lacD1 (SIR_0440).
D-Tagatose 6-phosphate <=> D-Tagatose 1,6-bisphosphate. CTP + D-Tagatose 6-phosphate <=> CDP + D-Tagatose 1,6-bisphosphate (R03237, EC 2.7.1.11). Catalysed by 6-phosphofructokinase 1: pfkA.
D-Tagatose 6-phosphate <=> D-Tagatose 1,6-bisphosphate. UTP + D-Tagatose 6-phosphate <=> UDP + D-Tagatose 1,6-bisphosphate (R03238, EC 2.7.1.11). Catalysed by 6-phosphofructokinase 1: pfkA.
D-Tagatose 6-phosphate <=> D-Tagatose 1,6-bisphosphate. ITP + D-Tagatose 6-phosphate <=> IDP + D-Tagatose 1,6-bisphosphate (R03239, EC 2.7.1.11). Catalysed by 6-phosphofructokinase 1: pfkA.
myo-Inositol 4-phosphate <=> myo-Inositol. myo-Inositol 4-phosphate + H2O <=> myo-Inositol + Orthophosphate (R01186, EC 3.1.3.25). Catalysed by myo-inositol-1(or 4)-monophosphatase: suhB.
Glycerone <=> Glycerol. Glycerol + NAD+ <=> Glycerone + NADH + H+ (R01034, EC 1.1.1.6). Catalysed by glycerol dehydrogenase: gldA (SIR_1077).
3,4-Dihydroxymandelaldehyde <=> 3,4-Dihydroxyphenylethyleneglycol. 3,4-Dihydroxyphenylethyleneglycol + NAD+ <=> 3,4-Dihydroxymandelaldehyde + NADH + H+ (R04880, EC 1.1.1.1). Catalysed by acetaldehyde dehydrogenase / alcohol dehydrogenase: adhE; alcohol dehydrogenase, propanol-preferring: adhP.
3'-Phosphoadenylyl sulfate <=> Adenylyl sulfate. 3'-Phosphoadenylyl sulfate + H2O <=> Adenylyl sulfate + Orthophosphate (R00508, EC 3.1.3.7). Catalysed by bifunctional oligoribonuclease and PAP phosphatase NrnA: SIR_0457.
Lactose <=> alpha-D-Glucose + D-Galactose. Lactose + H2O <=> alpha-D-Glucose + D-Galactose (R01678, EC 3.2.1.23). Catalysed by beta-galactosidase: lacZ (SIR_0448).
Lactose <=> Lactose 6'-phosphate. Protein N(pi)-phospho-L-histidine + Lactose <=> Protein histidine + Lactose 6'-phosphate (R04393, EC 2.7.1.207). Catalysed by lactose PTS system EIIA component: lacF (SIR_0450); lactose PTS system EIICB component: lacE (SIR_0451).
Lactose 6'-phosphate <=> D-Galactose 6-phosphate. Lactose 6'-phosphate + H2O <=> beta-D-Glucose + D-Galactose 6-phosphate (R03256, EC 3.2.1.85). Catalysed by 6-phospho-beta-galactosidase: lacG (SIR_0452).
D-Galactose 6-phosphate <=> D-Tagatose 6-phosphate (R03240, EC 5.3.1.26). Catalysed by galactose-6-phosphate isomerase: lacB (SIR_0442), lacA (SIR_0443).
Raffinose <=> Melibiose. Raffinose + H2O <=> Melibiose + D-Fructose (R02410, EC 3.2.1.26). Catalysed by beta-fructofuranosidase: SIR_0409, scrB.
Stachyose <=> D-Gal alpha 1->6D-Gal alpha 1->6D-Glucose. Stachyose + H2O <=> D-Gal alpha 1->6D-Gal alpha 1->6D-Glucose + D-Fructose (R03635, EC 3.2.1.26). Catalysed by beta-fructofuranosidase: SIR_0409, scrB.
sn-Glycerol 3-phosphate <=> Glycerone phosphate. sn-Glycerol 3-phosphate + NAD+ <=> Glycerone phosphate + NADH + H+ (R00842, EC 1.1.1.94). Catalysed by glycerol-3-phosphate dehydrogenase (NAD(P)+): gpsA (SIR_1691).
sn-Glycerol 3-phosphate <=> Glycerone phosphate. sn-Glycerol 3-phosphate + NADP+ <=> Glycerone phosphate + NADPH + H+ (R00844, EC 1.1.1.94). Catalysed by glycerol-3-phosphate dehydrogenase (NAD(P)+): gpsA.
sn-Glycerol 3-phosphate <=> Glycerol. ATP + Glycerol <=> ADP + sn-Glycerol 3-phosphate (R00847, EC 2.7.1.30). Catalysed by glycerol kinase: glpK (SIR_0156).
sn-Glycerol 3-phosphate <=> 1-Acyl-sn-glycerol 3-phosphate. Acyl phosphate + sn-Glycerol 3-phosphate <=> 1-Acyl-sn-glycerol 3-phosphate + Orthophosphate (R12241, EC 2.3.1.275). Catalysed by acyl phosphate:glycerol-3-phosphate acyltransferase: SIR_0824.
1,2-Diacyl-sn-glycerol <=> Phosphatidate. ATP + 1,2-Diacyl-sn-glycerol <=> ADP + Phosphatidate (R02240, EC 2.7.1.107). Catalysed by diacylglycerol kinase (ATP): SIR_0742.
Diglucosyldiacylglycerol <=> Glycerophosphoglycoglycerolipid. Phosphatidylglycerol + Diglucosyldiacylglycerol <=> 1,2-Diacyl-sn-glycerol + Glycerophosphoglycoglycerolipid (R05081, EC 2.7.8.20). Catalysed by lipoteichoic acid synthase: SIR_1017.
1,2-Diacyl-sn-glycerol <=> 1,2-Diacyl-3-alpha-D-glucosyl-sn-glycerol. UDP-glucose + 1,2-Diacyl-sn-glycerol <=> UDP + 1,2-Diacyl-3-alpha-D-glucosyl-sn-glycerol (R10850, EC 2.4.1.337). Catalysed by 1,2-diacylglycerol 3-alpha-glucosyltransferase: SIR_0932.
1,2-Diacyl-3-alpha-D-glucosyl-sn-glycerol <=> alpha-Kojibiosyldiacylglycerol. UDP-glucose + 1,2-Diacyl-3-alpha-D-glucosyl-sn-glycerol <=> UDP + alpha-Kojibiosyldiacylglycerol (R05164, EC 2.4.1.208). Catalysed by 1,2-diacylglycerol-3-alpha-glucose alpha-1,2-glucosyltransferase: SIR_0933.
alpha-Kojibiosyldiacylglycerol <=> Glycerophosphoglycoglycerolipid. Phosphatidylglycerol + alpha-Kojibiosyldiacylglycerol <=> 1,2-Diacyl-sn-glycerol + Glycerophosphoglycoglycerolipid (R10849, EC 2.7.8.20). Catalysed by lipoteichoic acid synthase: SIR_1017.
N-Acetyl-D-glucosamine 6-phosphate <=> D-Glucosamine 6-phosphate. N-Acetyl-D-glucosamine 6-phosphate + H2O <=> D-Glucosamine 6-phosphate + Acetate (R02059, EC 3.5.1.25). Catalysed by N-acetylglucosamine-6-phosphate deacetylase: nagA (SIR_1403).
N-Acetyl-D-glucosamine 6-phosphate <=> N-Acetyl-D-mannosamine 6-phosphate (R02087, EC 5.1.3.9). Catalysed by N-acylglucosamine-6-phosphate 2-epimerase: nanE (SIR_0087).
N-Acetyl-D-glucosamine 6-phosphate <=> N-Acetylmuramic acid 6-phosphate. (R)-Lactate + N-Acetyl-D-glucosamine 6-phosphate <=> N-Acetylmuramic acid 6-phosphate + H2O (R08555, EC 4.2.1.126). Catalysed by N-acetylmuramic acid 6-phosphate etherase: SIR_0098.
Globotriaosylceramide <=> Globoside. H2O + Globoside <=> N-Acetyl-D-galactosamine + Globotriaosylceramide (R05963, EC 3.2.1.52). Catalysed by hexosaminidase: SIR_1067.
GM3 <=> GM2. GM2 + H2O <=> GM3 + N-Acetyl-D-galactosamine (R06004, EC 3.2.1.52). Catalysed by hexosaminidase: SIR_1067.
CDP-diacylglycerol <=> Phosphatidylglycerophosphate. CDP-diacylglycerol + sn-Glycerol 3-phosphate <=> CMP + Phosphatidylglycerophosphate (R01801, EC 2.7.8.5). Catalysed by CDP-diacylglycerol---glycerol-3-phosphate 3-phosphatidyltransferase: pgsA (SIR_1884).
Phosphatidylglycerophosphate <=> Phosphatidylglycerol. Phosphatidylglycerophosphate + H2O <=> Phosphatidylglycerol + Orthophosphate (R02029, EC 3.1.3.27). Catalysed by phosphatidylglycerophosphatase: SIR_1465.
Cardiolipin <=> Phosphatidylglycerol. 2 Phosphatidylglycerol <=> Cardiolipin + Glycerol (R07390, EC 2.7.8.-). Catalysed by cardiolipin synthase A/B: cls (SIR_1795).
D-Glucose 6-phosphate <=> D-Glucose. ATP + D-Glucose <=> ADP + D-Glucose 6-phosphate (R00299, EC 2.7.1.2). Catalysed by glucokinase: glcK.
D-Glucose 6-phosphate <=> D-Fructose 6-phosphate (R00771, EC 5.3.1.9). Catalysed by glucose-6-phosphate isomerase: pgi.
Lactosylceramide <=> Glucosylceramide. Lactosylceramide + H2O <=> Glucosylceramide + D-Galactose (R03355, EC 3.2.1.23). Catalysed by beta-galactosidase: lacZ.
Lactosylceramide sulfate <=> Gangliotriaosylceramide-II3 sulfate. Gangliotriaosylceramide-II3 sulfate + H2O <=> Lactosylceramide sulfate + N-Acetyl-D-galactosamine (R12963, EC 3.2.1.52). Catalysed by hexosaminidase: SIR_1067.
Cys-Gly <=> Glycine + L-Cysteine. Cys-Gly + H2O <=> L-Cysteine + Glycine (R00899, EC 3.4.11.2). Catalysed by aminopeptidase N: pepN (SIR_0508).
R-S-Cysteinylglycine <=> S-Substituted L-cysteine. R-S-Cysteinylglycine + H2O <=> S-Substituted L-cysteine + Glycine (R04951, EC 3.4.11.2). Catalysed by aminopeptidase N: pepN.
Glutathione disulfide <=> Glutathione. 2 Glutathione + NADP+ <=> Glutathione disulfide + NADPH + H+ (R00115, EC 1.8.1.7). Catalysed by glutathione reductase (NADPH): gor (SIR_0522).
Glutathione disulfide <=> Glutathione. Hydrogen peroxide + 2 Glutathione <=> Glutathione disulfide + 2 H2O (R00274, EC 1.11.1.9). Catalysed by glutathione peroxidase: SIR_1548.
4-Hydroxy-2-oxoglutarate <=> Glyoxylate. 4-Hydroxy-2-oxoglutarate <=> Pyruvate + Glyoxylate (R00470, EC 4.1.3.42). Catalysed by 2-dehydro-3-deoxyphosphogluconate aldolase / (4S)-4-hydroxy-2-oxoglutarate aldolase: SIR_1545.
L-Asparagine <=> L-Aspartate. L-Asparagine + H2O <=> L-Aspartate + Ammonia (R00485, EC 3.5.1.1). Catalysed by L-asparaginase: ansB (SIR_1478).
ITP <=> IMP. ITP + H2O <=> IMP + Diphosphate (R00720, EC 3.6.1.66). Catalysed by XTP/dITP diphosphohydrolase: SIR_0374.
ITP <=> IDP. ATP + IDP <=> ADP + ITP (R00722, EC 2.7.4.6). Catalysed by nucleoside-diphosphate kinase: ndk.
Ethanol <=> Acetaldehyde. Ethanol + NAD+ <=> Acetaldehyde + NADH + H+ (R00754, EC 1.1.1.1). Catalysed by acetaldehyde dehydrogenase / alcohol dehydrogenase: adhE; alcohol dehydrogenase, propanol-preferring: adhP.
ADP-ribose <=> D-Ribose 5-phosphate. ADP-ribose + H2O <=> AMP + D-Ribose 5-phosphate (R01054, EC 3.6.1.13, 3.6.1.-). Catalysed by ADP-ribose diphosphatase: SIR_1174.
Butanal <=> Butanoyl-CoA. Butanal + CoA + NAD+ <=> Butanoyl-CoA + NADH + H+ (R01172, EC 1.2.1.10). Catalysed by acetaldehyde dehydrogenase / alcohol dehydrogenase: adhE.
L-Asparagine <=> 2-Oxosuccinamate. L-Asparagine + 2-Oxo acid <=> 2-Oxosuccinamate + L-Amino acid (R01346, EC 2.6.1.14). Catalysed by asparagine---oxo-acid transaminase: asp (SIR_0840).
Deoxycytidine <=> dCMP. dCMP + H2O <=> Deoxycytidine + Orthophosphate (R01664, EC 3.1.3.-). Catalysed by pyrimidine 5'-nucleotidase: SIR_1859.
(R)-S-Lactoylglutathione <=> (R)-Lactate. (R)-S-Lactoylglutathione + H2O <=> Glutathione + (R)-Lactate (R01736, EC 3.1.2.6). Catalysed by hydroxyacylglutathione hydrolase: SIR_1102.
(S)-Lactaldehyde <=> Methylglyoxal. (S)-Lactaldehyde + NAD+ <=> Methylglyoxal + NADH + H+ (R10715, EC 1.1.1.6). Catalysed by glycerol dehydrogenase: gldA.
Nicotinamide-beta-riboside <=> Nicotinamide. Nicotinamide-beta-riboside + Orthophosphate <=> Nicotinamide + alpha-D-Ribose 1-phosphate (R02294, EC 2.4.2.1). Catalysed by purine-nucleoside phosphorylase: punA; purine-nucleoside phosphorylase: deoD.
Nicotinamide D-ribonucleotide <=> NAD+. ATP + Nicotinamide D-ribonucleotide <=> Diphosphate + NAD+ (R00137, EC 2.7.7.18). Catalysed by nicotinate-nucleotide adenylyltransferase: nadD.
Deoxyuridine <=> dUMP. ATP + Deoxyuridine <=> ADP + dUMP (R02099, EC 2.7.1.21). Catalysed by thymidine kinase: tdk.
Deoxyuridine <=> dUMP. dUMP + H2O <=> Deoxyuridine + Orthophosphate (R02102, EC 3.1.3.-). Catalysed by pyrimidine 5'-nucleotidase: SIR_1859.
Deoxyuridine <=> Uracil. Deoxyuridine + Orthophosphate <=> Uracil + 2-Deoxy-D-ribose 1-phosphate (R02484, EC 2.4.2.2, 2.4.2.1). Catalysed by pyrimidine-nucleoside phosphorylase: pdp; purine-nucleoside phosphorylase: punA; purine-nucleoside phosphorylase: deoD.
(R)-S-Lactoylglutathione <=> Methylglyoxal. (R)-S-Lactoylglutathione <=> Glutathione + Methylglyoxal (R02530, EC 4.4.1.5). Catalysed by lactoylglutathione lyase: lguL (SIR_0629).
beta-D-Fructose 6-phosphate <=> alpha-D-Glucose 6-phosphate. alpha-D-Glucose 6-phosphate <=> beta-D-Fructose 6-phosphate (R02740, EC 5.3.1.9). Catalysed by glucose-6-phosphate isomerase: pgi.
2-Deoxy-D-ribose 5-phosphate <=> D-Glyceraldehyde 3-phosphate. 2-Deoxy-D-ribose 5-phosphate <=> D-Glyceraldehyde 3-phosphate + Acetaldehyde (R01066, EC 4.1.2.4). Catalysed by deoxyribose-phosphate aldolase: deoC (SIR_0851).
3-Oxoacyl-[acyl-carrier protein] <=> (3R)-3-Hydroxyacyl-[acyl-carrier protein]. (3R)-3-Hydroxyacyl-[acyl-carrier protein] + NADP+ <=> 3-Oxoacyl-[acyl-carrier protein] + NADPH + H+ (R02767, EC 1.1.1.100). Catalysed by 3-oxoacyl-[acyl-carrier protein] reductase: fabG1, fabG.
(3R)-3-Hydroxyacyl-[acyl-carrier protein] <=> trans-2,3-Dehydroacyl-[acyl-carrier protein]. (3R)-3-Hydroxyacyl-[acyl-carrier protein] <=> trans-2,3-Dehydroacyl-[acyl-carrier protein] + H2O (R10208, EC 4.2.1.59). Catalysed by 3-hydroxyacyl-[acyl-carrier-protein] dehydratase: fabZ.
UDP-N-acetylmuramoyl-L-alanine <=> UDP-N-acetylmuramoyl-L-alanyl-D-glutamate. ATP + UDP-N-acetylmuramoyl-L-alanine + D-Glutamate <=> ADP + Orthophosphate + UDP-N-acetylmuramoyl-L-alanyl-D-glutamate (R02783, EC 6.3.2.9). Catalysed by UDP-N-acetylmuramoylalanine--D-glutamate ligase: murD (SIR_1254).
UDP-N-acetylmuramoyl-L-alanyl-D-glutamate <=> UDP-N-acetylmuramoyl-L-alanyl-gamma-D-glutamyl-L-lysine. ATP + UDP-N-acetylmuramoyl-L-alanyl-D-glutamate + L-Lysine <=> ADP + Orthophosphate + UDP-N-acetylmuramoyl-L-alanyl-gamma-D-glutamyl-L-lysine (R02786, EC 6.3.2.7). Catalysed by UDP-N-acetylmuramoyl-L-alanyl-D-glutamate-L-lysine ligase: murE (SIR_1231).
UDP-N-acetylmuramoyl-L-alanyl-gamma-D-glutamyl-L-lysine <=> UDPMurNAc(oyl-L-Ala-D-gamma-Glu-L-Lys-D-Ala-D-Ala). ATP + UDP-N-acetylmuramoyl-L-alanyl-gamma-D-glutamyl-L-lysine + D-Alanyl-D-alanine <=> ADP + Orthophosphate + UDPMurNAc(oyl-L-Ala-D-gamma-Glu-L-Lys-D-Ala-D-Ala) (R04573, EC 6.3.2.10). Catalysed by UDP-N-acetylmuramoyl-tripeptide--D-alanyl-D-alanine ligase: murF.
UDPMurNAc(oyl-L-Ala-D-gamma-Glu-L-Lys-D-Ala-D-Ala) <=> MurAc(oyl-L-Ala-D-gamma-Glu-L-Lys-D-Ala-D-Ala)-diphospho-undecaprenol. UDPMurNAc(oyl-L-Ala-D-gamma-Glu-L-Lys-D-Ala-D-Ala) + di-trans,poly-cis-Undecaprenyl phosphate <=> UMP + MurAc(oyl-L-Ala-D-gamma-Glu-L-Lys-D-Ala-D-Ala)-diphospho-undecaprenol (R05629, EC 2.7.8.13). Catalysed by phospho-N-acetylmuramoyl-pentapeptide-transferase: mraY.
MurAc(oyl-L-Ala-D-gamma-Glu-L-Lys-D-Ala-D-Ala)-diphospho-undecaprenol <=> Undecaprenyl-diphospho-N-acetylmuramoyl-(N-acetylglucosamine)-L-alanyl-gamma-D-glutamyl-L-lysyl-D-alanyl-D-alanine. MurAc(oyl-L-Ala-D-gamma-Glu-L-Lys-D-Ala-D-Ala)-diphospho-undecaprenol + UDP-N-acetyl-alpha-D-glucosamine <=> Undecaprenyl-diphospho-N-acetylmuramoyl-(N-acetylglucosamine)-L-alanyl-gamma-D-glutamyl-L-lysyl-D-alanyl-D-alanine + UDP (R05662, EC 2.4.1.227). Catalysed by UDP-N-acetylglucosamine--N-acetylmuramyl-(pentapeptide) pyrophosphoryl-undecaprenol N-acetylglucosamine transferase: murG.
Undecaprenyl-diphospho-N-acetylmuramoyl-(N-acetylglucosamine)-L-alanyl-gamma-D-glutamyl-L-lysyl-D-alanyl-D-alanine <=> Undecaprenyl-diphospho-N-acetylmuramoyl-(N-acetylglucosamine)-L-alanyl-D-isoglutaminyl-L-lysyl-D-alanyl-D-alanine. ATP + Undecaprenyl-diphospho-N-acetylmuramoyl-(N-acetylglucosamine)-L-alanyl-gamma-D-glutamyl-L-lysyl-D-alanyl-D-alanine + Ammonia <=> ADP + Orthophosphate + Undecaprenyl-diphospho-N-acetylmuramoyl-(N-acetylglucosamine)-L-alanyl-D-isoglutaminyl-L-lysyl-D-alanyl-D-alanine (R05030, EC 6.3.5.13). Catalysed by lipid II isoglutaminyl synthase (glutamine-hydrolysing): SIR_0615; lipid II isoglutaminyl synthase (glutamine-hydrolysing): SIR_0616.
Undecaprenyl-diphospho-N-acetylmuramoyl-(N-acetylglucosamine)-L-alanyl-gamma-D-glutamyl-L-lysyl-D-alanyl-D-alanine <=> Undecaprenyl-diphospho-N-acetylmuramoyl-(N-acetylglucosamine)-L-alanyl-gamma-D-glutamyl-L-lysyl-(L-alanyl)-D-alanyl-D-alanine. L-Alanyl-tRNA + Undecaprenyl-diphospho-N-acetylmuramoyl-(N-acetylglucosamine)-L-alanyl-gamma-D-glutamyl-L-lysyl-D-alanyl-D-alanine <=> tRNA(Ala) + Undecaprenyl-diphospho-N-acetylmuramoyl-(N-acetylglucosamine)-L-alanyl-gamma-D-glutamyl-L-lysyl-(L-alanyl)-D-alanyl-D-alanine (R08779, EC 2.3.2.10). Catalysed by serine/alanine adding enzyme: murM (SIR_1111).
Undecaprenyl-diphospho-N-acetylmuramoyl-(N-acetylglucosamine)-L-alanyl-gamma-D-glutamyl-L-lysyl-(L-alanyl)-D-alanyl-D-alanine <=> Undecaprenyl-diphospho-N-acetylmuramoyl-(N-acetylglucosamine)-L-alanyl-gamma-D-glutamyl-L-lysyl-(L-alanyl-L-alanyl)-D-alanyl-D-alanine. L-Alanyl-tRNA + Undecaprenyl-diphospho-N-acetylmuramoyl-(N-acetylglucosamine)-L-alanyl-gamma-D-glutamyl-L-lysyl-(L-alanyl)-D-alanyl-D-alanine <=> tRNA(Ala) + Undecaprenyl-diphospho-N-acetylmuramoyl-(N-acetylglucosamine)-L-alanyl-gamma-D-glutamyl-L-lysyl-(L-alanyl-L-alanyl)-D-alanyl-D-alanine (R08780, EC 2.3.2.-). Catalysed by alanine adding enzyme: murN (SIR_1112).
XTP <=> Xanthosine 5'-phosphate. XTP + H2O <=> Xanthosine 5'-phosphate + Diphosphate (R02720, EC 3.6.1.66). Catalysed by XTP/dITP diphosphohydrolase: SIR_0374.
Pantetheine <=> Pantetheine 4'-phosphate. ATP + Pantetheine <=> ADP + Pantetheine 4'-phosphate (R02971, EC 2.7.1.33). Catalysed by type I pantothenate kinase: coaA.
3-Mercaptolactate <=> Mercaptopyruvate. 3-Mercaptolactate + NAD+ <=> Mercaptopyruvate + NADH + H+ (R03104, EC 1.1.1.27). Catalysed by L-lactate dehydrogenase: ldh.
UDP-N-acetylmuramoyl-L-alanine <=> UDP-N-acetylmuramate. ATP + UDP-N-acetylmuramate + L-Alanine <=> ADP + Orthophosphate + UDP-N-acetylmuramoyl-L-alanine (R03193, EC 6.3.2.8). Catalysed by UDP-N-acetylmuramate--alanine ligase: murC (SIR_0360).
Carbamate <=> Carbamoyl phosphate. ATP + Carbamate <=> ADP + Carbamoyl phosphate (R01395, EC 2.7.2.2, 6.3.5.5). Catalysed by carbamate kinase: arcC; carbamoyl-phosphate synthase large subunit: carB; carbamoyl-phosphate synthase small subunit: carA.
L-Selenocysteine <=> L-Alanine + Hydrogen selenide. L-Selenocysteine + Reduced acceptor <=> Hydrogen selenide + L-Alanine + Acceptor (R03599, EC 4.4.1.16). Catalysed by cysteine desulfurase / selenocysteine lyase: sufS (SIR_1361).
Glutaminyl-tRNA <=> L-Glutamyl-tRNA(Gln). Glutaminyl-tRNA + L-Glutamate + Orthophosphate + ADP <=> L-Glutamyl-tRNA(Gln) + L-Glutamine + ATP + H2O (R03905, EC 6.3.5.7). Catalysed by aspartyl-tRNA(Asn)/glutamyl-tRNA(Gln) amidotransferase subunit A: gatA (SIR_1470); aspartyl-tRNA(Asn)/glutamyl-tRNA(Gln) amidotransferase subunit B: gatB (SIR_1469); aspartyl-tRNA(Asn)/glutamyl-tRNA(Gln) amidotransferase subunit C: gatC (SIR_1471).
L-Glutamyl-tRNA(Gln) <=> L-Glutamate. ATP + L-Glutamate + tRNA(Gln) <=> AMP + Diphosphate + L-Glutamyl-tRNA(Gln) (R03651, EC 6.1.1.24). Catalysed by nondiscriminating glutamyl-tRNA synthetase: gltX.
Globoside <=> alpha-D-Galactosyl-(1->4)-beta-D-galactosyl-(1->4)-beta-D-glucosyl-(1<->1)-ceramide. alpha-D-Galactosyl-(1->4)-beta-D-galactosyl-(1->4)-beta-D-glucosyl-(1<->1)-ceramide + N-Acetyl-D-galactosamine <=> Globoside + H2O (R04184, EC 3.2.1.52). Catalysed by hexosaminidase: SIR_1067.
N-Acetyl-D-galactosaminyl-(N-acetylneuraminyl)-D-galactosyl-D-glucosylceramide <=> GM3. N-Acetyl-D-galactosaminyl-(N-acetylneuraminyl)-D-galactosyl-D-glucosylceramide + H2O <=> GM3 + N-Acetyl-D-galactosamine (R04586, EC 3.2.1.52). Catalysed by hexosaminidase: SIR_1067.
GM3 <=> Lactosylceramide. Lactosylceramide + N-Acetylneuraminate <=> GM3 + H2O (R03491, EC 3.2.1.18). Catalysed by sialidase-1: nanA.
L-Selenocystathionine <=> Selenohomocysteine. L-Selenocystathionine + H2O <=> Selenohomocysteine + Ammonia + Pyruvate (R04941, EC 4.4.1.13). Catalysed by cysteine-S-conjugate beta-lyase: SIR_0662; cysteine-S-conjugate beta-lyase: lcd.
Selenohomocysteine <=> L-Selenomethionine. Selenohomocysteine + 5-Methyltetrahydropteroyltri-L-glutamate <=> L-Selenomethionine + Tetrahydropteroyltri-L-glutamate (R09365, EC 2.1.1.14). Catalysed by 5-methyltetrahydropteroyltriglutamate--homocysteine methyltransferase: SIR_0296.
L-Selenomethionine <=> Selenomethionyl-tRNA(Met). ATP + L-Selenomethionine + tRNA(Met) <=> AMP + Diphosphate + Selenomethionyl-tRNA(Met) (R04773, EC 6.1.1.10). Catalysed by methionyl-tRNA synthetase: metG (SIR_1199).
GA2 <=> Lactosylceramide. GA2 + H2O <=> Lactosylceramide + N-Acetyl-D-galactosamine (R03492, EC 3.2.1.52). Catalysed by hexosaminidase: SIR_1067.
trans-3-Chloroallyl aldehyde <=> trans-3-Chloro-2-propene-1-ol. trans-3-Chloro-2-propene-1-ol + NAD+ <=> trans-3-Chloroallyl aldehyde + NADH + H+ (R05233, EC 1.1.1.1). Catalysed by acetaldehyde dehydrogenase / alcohol dehydrogenase: adhE; alcohol dehydrogenase, propanol-preferring: adhP.
cis-3-Chloroallyl aldehyde <=> cis-3-Chloro-2-propene-1-ol. cis-3-Chloro-2-propene-1-ol + NAD+ <=> cis-3-Chloroallyl aldehyde + NADH + H+ (R05234, EC 1.1.1.1). Catalysed by acetaldehyde dehydrogenase / alcohol dehydrogenase: adhE; alcohol dehydrogenase, propanol-preferring: adhP.
N-Acetyl-D-galactosamine <=> N-Acetyl-D-galactosamine 6-phosphate. N-Acetyl-D-galactosamine + Protein N(pi)-phospho-L-histidine <=> N-Acetyl-D-galactosamine 6-phosphate + Protein histidine (R08366, EC 2.7.1.-). Catalysed by N-acetylgalactosamine PTS system EIIA component: SIR_1541, SIR_1632; N-acetylgalactosamine PTS system EIIB component: SIR_1539; N-acetylgalactosamine PTS system EIIC component: SIR_1538; N-acetylgalactosamine PTS system EIID component: SIR_1537.
D-Galactosamine <=> D-Galactosamine 6-phosphate. D-Galactosamine + Protein N(pi)-phospho-L-histidine <=> D-Galactosamine 6-phosphate + Protein histidine (R08367, EC 2.7.1.-). Catalysed by N-acetylgalactosamine PTS system EIIA component: SIR_1541, SIR_1632.
Maltose 6'-phosphate <=> Maltose. Maltose 6'-phosphate + H2O <=> Maltose + Orthophosphate (R10486, EC 3.1.3.90). Catalysed by maltose 6'-phosphate phosphatase: SIR_0351.
Propane-1,2-diol <=> Hydroxyacetone. Propane-1,2-diol + NAD+ <=> Hydroxyacetone + NADH + H+ (R10717, EC 1.1.1.6). Catalysed by glycerol dehydrogenase: gldA.
L-Allothreonine <=> L-2-Amino-3-oxobutanoic acid. L-Allothreonine + NADP+ <=> L-2-Amino-3-oxobutanoic acid + NADPH + H+ (R10851, EC 1.1.1.381). Catalysed by 3-hydroxy acid dehydrogenase / malonic semialdehyde reductase: SIR_0340.
(S)-2-Aminobutanoate <=> 2-Oxobutanoate. (S)-2-Aminobutanoate + 2-Oxoglutarate <=> 2-Oxobutanoate + L-Glutamate (R10991, EC 2.6.1.42). Catalysed by branched-chain amino acid aminotransferase: SIR_0820.
Acyl-[acyl-carrier protein] <=> Acyl phosphate. Acyl-[acyl-carrier protein] + Orthophosphate <=> Acyl phosphate + Acyl-carrier protein (R12240, EC 2.3.1.274). Catalysed by phosphate acyltransferase: plsX (SIR_0044).
Acyl-[acyl-carrier protein] + Malonyl-[acyl-carrier protein] <=> 3-Oxoacyl-[acyl-carrier protein] + CO2 + Acyl-carrier protein (R02768, EC 2.3.1.179). Catalysed by 3-oxoacyl-[acyl-carrier-protein] synthase II: fabF.

[Other genes on the map]
pbp2b (SIR_0427): putative penicillin binding protein 2B [K00687]
SIR_0100: hypothetical protein [K02107]
atpB (SIR_0485): ATP synthase subunit A [K02108]
atpF (SIR_0486): proton-translocating ATPase b subunit [K02109]
atpE (SIR_0484): ATP synthase subunit C [K02110]
atpA (SIR_0488): ATP synthase subunit alpha [K02111; EC 7.1.2.2, 7.2.2.1]
atpD (SIR_0490): ATP synthase subunit beta [K02112; EC 7.1.2.2, 7.2.2.1]
atpH (SIR_0487): ATP synthase subunit delta [K02113]
atpC (SIR_0491): ATP synthase subunit epsilon [K02114]
atpG (SIR_0489): ATP synthase subunit gamma [K02115]
ntpA (SIR_0106): V-type H+-transporting ATPase subunit A [K02117; EC 7.1.2.2, 7.2.2.1]
ntpB (SIR_0107): V-type ATP synthase subunit B [K02118]
ntpC (SIR_0104): V-type sodium ATP synthase subunit C [K02119]
ntpD (SIR_0108): V-type ATP synthase subunit D [K02120]
ntpE (SIR_0103): V-type H+-transporting ATPase subunit E [K02121]
ntpF (SIR_0105): V-type ATP synthase subunit F [K02122]
ntpI (SIR_0101): V-type H+-transporting ATPase subunit I [K02123]
ntpK (SIR_0102): V-type H+-transporting ATPase subunit K [K02124]
nagB (SIR_1129): putative glucosamine-6-phosphate isomerase [K02564; EC 3.5.99.6]
SIR_1679: putative penicillin binding protein IIB [K03693]
pbp1a (SIR_1348): penicillin binding protein 1A [K05366; EC 2.4.99.28, 3.4.16.4]
dacA (SIR_1359): penicillin-binding protein 3 [K07258; EC 3.4.16.4]
SIR_0124: penicillin-binding protein [K12555; EC 2.4.99.28, 3.4.16.4]
pbp2X (SIR_1389): penicillin-binding protein 2/putative cell division protein FtsI [K12556]

Name of this pathway: Metabolic pathways - Streptococcus intermedius B196
KEGG pathway sib01100

[Modules complete in this genome]
Cysteine biosynthesis, serine => cysteine (M00021)
C10-C20 isoprenoid biosynthesis, bacteria (M00364)
De novo purine biosynthesis, PRPP + glutamine => IMP (M00048)
Adenine ribonucleotide biosynthesis, IMP => ADP,ATP (M00049)
Guanine ribonucleotide biosynthesis, IMP => GDP,GTP (M00050)
Pyrimidine ribonucleotide biosynthesis, UMP => UDP/UTP,CDP/CTP (M00052)
Deoxyribonucleotide biosynthesis, ADP/GDP/CDP/UDP => dATP/dGTP/dCTP/dUTP (M00053)
C1-unit interconversion, prokaryotes (M00140)
Glycolysis, core module involving three-carbon compounds (M00002)
Gluconeogenesis, oxaloacetate => fructose-6P (M00003)
PRPP biosynthesis, ribose-5P => PRPP (M00005)
Pentose phosphate pathway, oxidative phase, glucose-6P => ribulose-5P (M00006)
Glycolysis (Embden-Meyerhof pathway), glucose => pyruvate (M00001)
Threonine biosynthesis, aspartate => homoserine => threonine (M00018)
Coenzyme A biosynthesis, pantothenate => CoA (M00120)
UDP-Glc biosynthesis, Glc => UDP-Glc (M00549)
Ascorbate degradation, ascorbate => D-xylulose-5P (M00550)
Galactose degradation, Leloir pathway, galactose => alpha-D-glucose-1P (M00632)
UDP-Gal biosynthesis, Gal => UDP-Gal (M00554)
F-type ATPase, prokaryotes and chloroplasts (M00157)
V/A-type ATPase, prokaryotes (M00159)
Phosphate acetyltransferase-acetate kinase pathway, acetyl-CoA => acetate (M00579)
Fatty acid biosynthesis, initiation (M00082)
Fatty acid biosynthesis, elongation (M00083)
Glycogen degradation, glycogen => glucose-6P (M00855)
dTDP-L-Rha biosynthesis, Glc-1P => dTDP-L-Rha (M00793)
Glycogen biosynthesis, glucose-1P => glycogen/starch (M00854)
Pyrimidine deoxyribonucleotide biosynthesis, UDP => dTTP (M00938)
UDP-GlcNAc biosynthesis, prokaryotes, Fru-6P => UDP-GlcNAc (M00909)
UDP-MurNAc biosynthesis, Fru-6P => UDP-MurNAc (M00995)
